One subsystem of NT5037 (franciscozorrilla/melanie_screen_GEMs), a genome-scale metabolic model of an organism or community that the file does not name: 3 reactions and 3 genes.
The model file names no subsystems; reactions are grouped by the subsystem or pathway that their identifiers have in BiGG, VMH, KEGG or MetaCyc, so a group may be only a fragment of its pathway.

- AMP + Inorganic triphosphate <-> ADP + Diphosphate in the cytosol. Adenylate kinase (Inorganic triphosphate) (EC 2.7.4.3), encoded by NC_014376_1_3699.
- ATP + Ammonium + UTP -> ADP + CTP + 2 H+ + Phosphate in the cytosol. CTP synthase  NH3 (EC 6.3.4.2), encoded by NC_014376_1_2932.
- H+ + H2O + 5-Methylcytosine <-> Ammonium + Thymine in the cytosol. 5-Methylcytosine aminohydrolase (EC 3.5.4.1), encoded by NC_014376_1_174.

Subsystem: Nucleotide Metabolism